One subsystem of CHCC4895 (Chrats-Melkonian/mi_cheese), a genome-scale metabolic model of an organism or community that the file does not name: 13 reactions and 13 genes.
The model file names no subsystems; reactions are grouped by the subsystem or pathway that their identifiers have in BiGG, VMH, KEGG or MetaCyc, so a group may be only a fragment of its pathway.

- Cys-Gly + H2O -> L-Cysteine + Glycine in the cytosol. Alanyl aminopeptidase (cys-gly) (EC 3.4.13.18), encoded by CHCC4895_ID_22_52 or CHCC4895_ID_37_46.
- O-Acetyl-L-serine + Reduced thioredoxin + Thiosulfate <-> Acetate + L-Cysteine + H+ + Sulfite + Oxidized thioredoxin in the cytosol. Cysteine synthase  Thiosulfate (EC 2.5.1.47, 2.5.1.49, 4.2.99.8), encoded by CHCC4895_ID_34_43.
- L-Cysteine + H2O -> Hydrogen sulfide + Ammonium + Pyruvate in the cytosol. Cysteine Desulfhydrase (EC 4.4.1.8), encoded by CHCC4895_ID_38_2.
- O-Acetyl-L-serine + Hydrogen sulfide -> Acetate + L-Cysteine + H+ in the cytosol. Cysteine synthase (EC 2.5.1.65), encoded by CHCC4895_ID_34_43 or CHCC4895_ID_37_66 or CHCC4895_ID_38_3.
- L-Cysteine -> L-Alanine + Sulfur in the cytosol. Cysteine desulfurase, encoded by CHCC4895_ID_22_52.
- O-Acetyl-L-serine + Hydrogen sulfide -> Acetate + L-Cysteine in the cytosol. Cysteine synthase (EC 2.5.1.47, 2.5.1.65), encoded by CHCC4895_ID_34_43.
- 5 H+ + 3 NADPH + Sulfite -> 3 H2O + Hydrogen sulfide + 3 NADP+ in the cytosol. Sulfite reductase  NADPH2 (EC 1.8.1.2), encoded by CHCC4895_ID_14_91.
- ATP + GTP + H2O + Sulfate -> Adenosine 5'-phosphosulfate + GDP + Phosphate + Diphosphate in the cytosol. Sulfate adenyltransferase (EC 2.7.7.4), encoded by CHCC4895_ID_3_102.
- Adenosine 5'-phosphosulfate + ATP -> ADP + H+ + 3'-Phosphoadenylyl sulfate in the cytosol. Adenylyl-sulfate kinase (EC 2.7.1.25), encoded by CHCC4895_ID_14_17.
- 3'-Phosphoadenylyl sulfate + Reduced thioredoxin -> 2 H+ + Adenosine 3',5'-bisphosphate + Sulfite + Oxidized thioredoxin in the cytosol. Phosphoadenylyl-sulfate reductase (thioredoxin) (EC 1.8.4.8), encoded by CHCC4895_ID_28_15.
- H2O + Adenosine 3',5'-bisphosphate -> AMP + Phosphate in the cytosol. 3',5'-bisphosphate nucleotidase (EC 3.1.3.7), no gene assigned.
- Acetyl-CoA + L-Serine <-> O-Acetyl-L-serine + CoA in the cytosol. Serine O-acetyltransferase (EC 2.3.1.30), encoded by CHCC4895_ID_13_67 or CHCC4895_ID_38_1.
- O-Acetyl-L-serine + Thiosulfate -> Acetate + S-Sulfo-L-cysteine in the cytosol. O-acetyl-L-serine sulfhydrylase (EC 2.5.1.47), encoded by CHCC4895_ID_34_28 or CHCC4895_ID_34_43.

Genes: CHCC4895_ID_14_17, CHCC4895_ID_34_43, CHCC4895_ID_22_52, CHCC4895_ID_37_46, CHCC4895_ID_38_2, CHCC4895_ID_37_66, CHCC4895_ID_38_3, CHCC4895_ID_28_15, CHCC4895_ID_3_102, CHCC4895_ID_13_67, CHCC4895_ID_38_1, CHCC4895_ID_34_28, CHCC4895_ID_14_91

Subsystem: Cysteine Metabolism